Organism: Bacteroides intestinalis
Category: Metabolite Pathway / Metabolic
Propagated by homology from SMP0002094

Summary
Thioredoxins are a class of proteins that are used in redox reactions, and are found in all living organisms. In humans, they respond to reactive oxygen species, while in plants they are important for growth, photosynthesis, flowering and seed formation. In E. coli, thioredoxins catalyze a number of redox reactions, and are important in stress response, as well as other functions. In this pathway, oxidized thioredoxin is reduced by thioredoxin reductase, in order to form reduced thioredoxin. This reaction also uses NADPH as a cofactor. Reduced thioredoxin then, as part of a redox reaction, acts as the oxidizing agent and converts an oxidized electron acceptor into a reduced electron acceptor. This then produces oxidized thioredoxin, which can be further reduced and reused in other redox reactions.

Pathway: Thioredoxin Pathway (SMP0355655)